Phenylalanine metabolism in an organism or community that the file does not name
Subsystem of capricolum_protein (tomstoten/bionetwork_project), a genome-scale metabolic model of an organism or community that the file does not name. It holds 6 reactions and 5 genes.
The model file names no subsystems; reactions are grouped by the subsystem or pathway that their identifiers have in BiGG, VMH, KEGG or MetaCyc, so a group may be only a fragment of its pathway.
Gene identifiers with a prefix, such as aqb:D1818_10205, appear to be sequence matches in KEGG and can belong to other species.

reaction | equation | compartment | EC | gene rule | PMID
rxn04604_c: 2-hydroxy-6-ketononotrienedioate hydrolase | 2-Hydroxy-6-ketononatrienedioate + H2O → Oxopent-4-enoate + H+ + Fumarate | cytosol | 3.7.1.-, 3.7.1.14 | aqb:D1818_10205 or bxb:DR64_5401 | -
rxn01895_c: 2-Hydroxy-6-Oxonona-2,4-Diene-1,9-Dioate Succinylhydrolase | 2-Hydroxy-6-oxonona-2,4-diene-1,9-dioate + H2O → Succinate + H+ + Oxopent-4-enoate | cytosol | 3.7.1.-, 3.7.1.14 | aqb:D1818_10205 or bxb:DR64_5401 | -
rxn30045_c: Phenylacetate-Coa Ligase | PACT + ATP + CoA → Phenylacetyl-CoA + PPi + AMP + 2 H+ | cytosol | 6.2.1.30 | dalk:DSCA_28400 | -
rxn37816_c: 2,3-Dehydroadipyl-Coa Hydratase | (3S)-3-Hydroxyadipyl-CoA ⇌ 5-Carboxy-2-pentenoyl-CoA + H2O | cytosol | 4.2.1.17 | dex:HWD60_13890 | -
rxn38254_c: Phenylalanine Transaminase | Phenylpyruvate + L-Glutamate ⇌ 2-Oxoglutarate + L-Phenylalanine | cytosol | 2.6.1.1, 2.6.1.5, 2.6.1.57 | mdv:C5Q96_00430 | -
rxn00491_c: L-Phenylalanine:Pyruvate Aminotransferase | Pyruvate + L-Phenylalanine ⇌ L-Alanine + Phenylpyruvate | cytosol | 2.6.1.58 | - | -

Genes: mdv:C5Q96_00430, aqb:D1818_10205, bxb:DR64_5401, dalk:DSCA_28400, dex:HWD60_13890